Fatty acid elongation in Xenorhabdus nematophila (strain ATCC 19061 / DSM 3370 / LMG 1036 / NCIB 9965 / AN6)
Subsystem of Path2Models BMID000000141223, a genome-scale metabolic model of Xenorhabdus nematophila (strain ATCC 19061 / DSM 3370 / LMG 1036 / NCIB 9965 / AN6). It holds 25 reactions and 16 genes.
The model assigns no subsystems; reactions are grouped by the KEGG pathway of their KEGG reaction, so a group may be only a fragment of its pathway. Arrows are two-way because the pipeline did not curate directions.

reaction | equation | compartment | EC | gene rule | PMID
butanoyl-CoA:acetyl-CoA C-butanoyltransferase | CoA + 3-oxohexanoyl-CoA ⇌ acetyl-CoA(4-) + butanoyl-CoA | intracellular | 2.3.1.155, 2.3.1.16, 2.3.1.9 | fadI | -
Hexanoyl-CoA:acetyl-CoA C-acyltransferase | CoA + 3-oxooctanoyl-CoA ⇌ acetyl-CoA(4-) + hexanoyl-CoA | intracellular | 2.3.1.155, 2.3.1.16, 2.3.1.9 | fadI | -
Octanoyl-CoA:acetyl-CoA C-acyltransferase | CoA + 3-oxodecanoyl-CoA ⇌ acetyl-CoA(4-) + octanoyl-CoA(4-) | intracellular | 2.3.1.155, 2.3.1.16, 2.3.1.9 | fadI | -
Decanoyl-CoA:acetyl-CoA C-acyltransferase | CoA + 3-oxolauroyl-CoA ⇌ acetyl-CoA(4-) + decanoyl-CoA | intracellular | 2.3.1.155, 2.3.1.16, 2.3.1.9 | fadI | -
Lauroyl-CoA:acetyl-CoA C-acyltransferase | CoA + 3-oxotetradecanoyl-CoA ⇌ acetyl-CoA(4-) + lauroyl-CoA(4-) | intracellular | 2.3.1.155, 2.3.1.16, 2.3.1.9 | fadI | -
myristoyl-CoA:acetylCoA C-myristoyltransferase | CoA + 3-oxopalmitoyl-CoA(4-) ⇌ acetyl-CoA(4-) + myristoyl-CoA(4-) | intracellular | 2.3.1.155, 2.3.1.16, 2.3.1.9 | fadI | -
trans-Tetradec-2-enoyl-CoA reductase | H(+) + NADPH + trans-tetradec-2-enoyl-CoA ⇌ myristoyl-CoA(4-) + NADP(+) | intracellular | 1.3.1.38, 1.3.1.8 | XNC1_RS02810 or fadE | -
hexadecanoyl-CoA:NADP+ trans-2-oxidoreductase | H(+) + (E)-hexadec-2-enoyl-CoA + NADPH ⇌ NADP(+) + palmitoyl-CoA | intracellular | 1.3.1.38, 1.3.1.8 | XNC1_RS02810 or fadE | -
trans-Dodec-2-enoyl-CoA reductase | H(+) + NADPH + trans-dodec-2-enoyl-CoA(4-) ⇌ lauroyl-CoA(4-) + NADP(+) | intracellular | 1.3.1.38, 1.3.1.8 | XNC1_RS02810 or fadE | -
trans-Dec-2-enoyl-CoA reductase | H(+) + trans-dec-2-enoyl-CoA + NADPH ⇌ decanoyl-CoA + NADP(+) | intracellular | 1.3.1.38, 1.3.1.8 | XNC1_RS02810 or fadE | -
trans-Oct-2-enoyl-CoA reductase | H(+) + NADPH + trans-oct-2-enoyl-CoA ⇌ octanoyl-CoA(4-) + NADP(+) | intracellular | 1.3.1.38, 1.3.1.8 | XNC1_RS02810 or fadE | -
trans-Hex-2-enoyl-CoA reductase | H(+) + NADPH + trans-hex-2-enoyl-CoA ⇌ NADP(+) + hexanoyl-CoA | intracellular | 1.3.1.38, 1.3.1.8 | XNC1_RS02810 or fadE | -
Palmitoyl-CoA hydrolase | H2O + palmitoyl-CoA ⇌ H(+) + palmitate + CoA | intracellular | 3.1.2.2, 3.1.2.22 | yciA or tesB or tesA or XNC1_RS04390 or fadD or MetaCyc_GHY4_1422_MONOMER | -
(S)-hydroxyhexanoyl-CoA:NAD+ oxidoreductase | H(+) + NADH(2-) + 3-oxohexanoyl-CoA ⇌ (S)-3-hydroxyhexanoyl-CoA + NAD(+) | intracellular | 1.1.1.211, 1.1.1.35 | fadJ or fadB | -
(S)-Hydroxyhexanoyl-CoA hydro-lyase | H2O + trans-hex-2-enoyl-CoA ⇌ (S)-3-hydroxyhexanoyl-CoA | intracellular | 4.2.1.-, 4.2.1.17, 4.2.1.74 | fadJ or fadB or paaF | -
(S)-hydroxyoctanoyl-CoA:NAD+ oxidoreductase | H(+) + NADH(2-) + 3-oxooctanoyl-CoA ⇌ (S)-3-hydroxyoctanoyl-CoA + NAD(+) | intracellular | 1.1.1.211, 1.1.1.35 | fadJ or fadB | -
(S)-Hydroxyoctanoyl-CoA hydro-lyase | H2O + trans-oct-2-enoyl-CoA ⇌ (S)-3-hydroxyoctanoyl-CoA | intracellular | 4.2.1.17, 4.2.1.74 | fadJ or fadB or paaF | -
(S)-hydroxydecanoyl-CoA:NAD+ oxidoreductase | H(+) + NADH(2-) + 3-oxodecanoyl-CoA ⇌ (S)-3-hydroxydecanoyl-CoA + NAD(+) | intracellular | 1.1.1.211, 1.1.1.35 | fadJ or fadB | -
(S)-Hydroxydecanoyl-CoA hydro-lyase | H2O + trans-dec-2-enoyl-CoA ⇌ (S)-3-hydroxydecanoyl-CoA | intracellular | 4.2.1.17, 4.2.1.74 | fadJ or fadB or paaF or MetaCyc_GHY4_1770_MONOMER or MetaCyc_GHY4_1771_MONOMER or MetaCyc_GHY4_4589_MONOMER or MetaCyc_GHY4_4590_MONOMER | -
(S)-3-hydroxydodecanoyl-CoA:NAD+ oxidoreductase | H(+) + NADH(2-) + 3-oxolauroyl-CoA ⇌ (S)-3-hydroxylauroyl-CoA + NAD(+) | intracellular | 1.1.1.211, 1.1.1.35 | fadJ or fadB | -
(S)-3-Hydroxydodecanoyl-CoA hydro-lyase | H2O + trans-dodec-2-enoyl-CoA(4-) ⇌ (S)-3-hydroxylauroyl-CoA | intracellular | 4.2.1.17, 4.2.1.74 | fadJ or fadB or paaF | -
(S)-3-Hydroxytetradecanoyl-CoA:NAD+ oxidoreductase | H(+) + NADH(2-) + 3-oxotetradecanoyl-CoA ⇌ (S)-3-hydroxytetradecanoyl-CoA + NAD(+) | intracellular | 1.1.1.211, 1.1.1.35 | fadJ or fadB | -
(S)-3-Hydroxytetradecanoyl-CoA hydro-lyase | H2O + trans-tetradec-2-enoyl-CoA ⇌ (S)-3-hydroxytetradecanoyl-CoA | intracellular | 4.2.1.17, 4.2.1.74 | fadJ or fadB or paaF | -
(S)-3-Hydroxyhexadecanoyl-CoA:NAD+ oxidoreductase | H(+) + NADH(2-) + 3-oxopalmitoyl-CoA(4-) ⇌ NAD(+) + (S)-3-hydroxypalmitoyl-CoA | intracellular | 1.1.1.211, 1.1.1.35 | fadJ or fadB | -
(S)-3-Hydroxyhexadecanoyl-CoA hydro-lyase | H2O + (E)-hexadec-2-enoyl-CoA ⇌ (S)-3-hydroxypalmitoyl-CoA | intracellular | 4.2.1.17, 4.2.1.74 | fadJ or fadB or paaF | -

Genes: fadI, fadJ, fadB, paaF, MetaCyc_GHY4_1770_MONOMER, MetaCyc_GHY4_1771_MONOMER, MetaCyc_GHY4_4589_MONOMER, MetaCyc_GHY4_4590_MONOMER, yciA, tesB, tesA, XNC1_RS04390, fadD, MetaCyc_GHY4_1422_MONOMER, XNC1_RS02810, fadE